Cofactor and Prosthetic Group Biosynthesis in Desulfovibrio desulfuricans subsp desulfuricans DSM 642
Subsystem of EMBL GEMs Desulfovibrio desulfuricans subsp desulfuricans DSM 642, a genome-scale metabolic model of Desulfovibrio desulfuricans subsp desulfuricans DSM 642. It holds 119 reactions and 93 genes.
The model file names no subsystems; reactions are grouped by the subsystem or pathway that their identifiers have in BiGG, VMH, KEGG or MetaCyc, so a group may be only a fragment of its pathway.

- 4-Hydroxy-L-threonine + ATP => ADP + H+ + O-Phospho-4-hydroxy-L-threonine in the cytosol. 4-Hydroxy-L-threonine kinase (EC 2.7.1), no gene assigned.
- L-Glutamate + 2-Oxo-3-hydroxy-4-phosphobutanoate <=> 2-Oxoglutarate + O-Phospho-4-hydroxy-L-threonine in the cytosol. O-Phospho-4-hydroxy-L-threonine:2-oxoglutarate aminotransferase (EC 2.6.1.52), no gene assigned.
- 1-deoxy-D-xylulose 5-phosphate + Nicotinamide adenine dinucleotide + O-Phospho-4-hydroxy-L-threonine => CO2 + H+ + 2 H2O + Nicotinamide adenine dinucleotide - reduced + Pyridoxine 5'-phosphate + Phosphate in the cytosol. Pyridoxine 5'-phosphate synthase, encoded by pdxA.
- O2 + Pyridoxine 5'-phosphate => Hydrogen peroxide + Pyridoxal 5'-phosphate in the cytosol. Pyridoxine 5'-phosphate oxidase (EC 1.4.3.5), encoded by WP_027180911.1.
- L-Alanine + Pyridoxal 5'-phosphate => Pyridoxamine 5'-phosphate + Pyruvate in the cytosol. Alanine transaminase, no gene assigned.
- H2O + O2 + Pyridoxamine 5'-phosphate => Hydrogen peroxide + Ammonium + Pyridoxal 5'-phosphate in the cytosol. Pyridoxamine 5'-phosphate oxidase (EC 1.4.3.5), encoded by WP_027180911.1.
- Glyceraldehyde 3-phosphate + H+ + Pyruvate => CO2 + 1-deoxy-D-xylulose 5-phosphate in the cytosol. 1-deoxy-D-xylulose 5-phosphate synthase (EC 2.2.1.7), encoded by dxs.
- 1-deoxy-D-xylulose 5-phosphate + H+ + Nicotinamide adenine dinucleotide phosphate - reduced => 2-C-methyl-D-erythritol 4-phosphate + Nicotinamide adenine dinucleotide phosphate in the cytosol. 1-deoxy-D-xylulose reductoisomerase (EC 1.1.1.267), encoded by dxr.
- 2-C-methyl-D-erythritol 4-phosphate + CTP + H+ => 4-(cytidine 5'-diphospho)-2-C-methyl-D-erythritol + Diphosphate in the cytosol. 2-C-methyl-D-erythritol 4-phosphate cytidylyltransferase (EC 2.7.7.60), encoded by WP_022657423.1.
- 4-(cytidine 5'-diphospho)-2-C-methyl-D-erythritol + ATP => 2-phospho-4-(cytidine 5'-diphospho)-2-C-methyl-D-erythritol + ADP + H+ in the cytosol. 4-(cytidine 5'-diphospho)-2-C-methyl-D-erythritol kinase (EC 2.7.1.148), encoded by WP_022659366.1.
- 2-phospho-4-(cytidine 5'-diphospho)-2-C-methyl-D-erythritol => 2-C-methyl-D-erythritol 2,4-cyclodiphosphate + CMP in the cytosol. 2-C-methyl-D-erythritol 2,4-cyclodiphosphate synthase (EC 4.6.1.12), encoded by WP_022657423.1.
- 2-C-methyl-D-erythritol 2,4-cyclodiphosphate + Nicotinamide adenine dinucleotide - reduced => 1-hydroxy-2-methyl-2-(E)-butenyl 4-diphosphate + H2O + Nicotinamide adenine dinucleotide in the cytosol. 2C-methyl-D-erythritol 2,4 cyclodiphosphate dehydratase, encoded by J8J02_RS04630 or ispG.
- H+ + 1-hydroxy-2-methyl-2-(E)-butenyl 4-diphosphate + Nicotinamide adenine dinucleotide - reduced => Dimethylallyl diphosphate + H2O + Nicotinamide adenine dinucleotide in the cytosol. 1-hydroxy-2-methyl-2-(E)-butenyl 4-diphosphate reductase (dmpp) (EC 1.17.1.2), encoded by J8J02_RS00515 or ispH.
- Dimethylallyl diphosphate + Isopentenyl diphosphate => Geranyl diphosphate + Diphosphate in the cytosol. Dimethylallyltranstransferase (EC 2.5.1.1), encoded by J8J02_RS13040 or J8J02_RS06615.
- Geranyl diphosphate + Isopentenyl diphosphate => Farnesyl diphosphate + Diphosphate in the cytosol. Geranyltranstransferase (EC 2.5.1.10), encoded by J8J02_RS13040 or J8J02_RS06615.
- Farnesyl diphosphate + 5 Isopentenyl diphosphate => All-trans-Octaprenyl diphosphate + 5 Diphosphate in the cytosol. Octaprenyl pyrophosphate synthase (EC 2.5.1.90), encoded by J8J02_RS13040.
- 1,4-Dihydroxy-2-naphthoate + H+ + All-trans-Octaprenyl diphosphate => 2-Demethylmenaquinol 8 + CO2 + Diphosphate in the cytosol. 1,4-dihydroxy-2-naphthoate octaprenyltransferase (EC 2.5.1.74), encoded by WP_022658046.1.
- 2-Demethylmenaquinol 8 + S-Adenosyl-L-methionine => S-Adenosyl-L-homocysteine + H+ + Menaquinol 8 in the cytosol. S-adenosylmethione:2-demthylmenaquinole methyltransferase (menaquinone 8) (EC 2.1.1.163), encoded by WP_022659811.1 or WP_022660098.1.
- Farnesyl diphosphate + 8 Isopentenyl diphosphate => 8 Diphosphate + Undecaprenyl diphosphate in the cytosol. Undecaprenyl diphosphate synthase (EC 2.5.1, 2.5.1.31, 2.5.1.), encoded by J8J02_RS01925.
- H+ + 1-hydroxy-2-methyl-2-(E)-butenyl 4-diphosphate + Nicotinamide adenine dinucleotide - reduced => H2O + Isopentenyl diphosphate + Nicotinamide adenine dinucleotide in the cytosol. 1-hydroxy-2-methyl-2-(E)-butenyl 4-diphosphate reductase (ipdp) (EC 1.17.1.2), encoded by J8J02_RS00515 or ispH.
- ATP + L-Cysteine + 1-deoxy-D-xylulose 5-phosphate + L-Tyrosine => 4-Methyl-5-(2-phosphoethyl)-thiazole + L-Alanine + AMP + CO2 + H+ + H2O + Diphosphate + 4-Hydroxy-benzyl alcohol in the cytosol. Thiazole phosphate synthesis, encoded by WP_022658756.1.
- 2-Methyl-4-amino-5-hydroxymethylpyrimidine diphosphate + 4-Methyl-5-(2-phosphoethyl)-thiazole + H+ => Diphosphate + Thiamin monophosphate in the cytosol. Thiamine-phosphate diphosphorylase (EC 2.5.1.3), encoded by thiE or thiD.
- ATP + Thiamin monophosphate => ADP + Thiamine diphosphate in the cytosol. Thiamine-phosphate kinase (EC 2.7.4.16), encoded by thiL.
- 2 H2O + Thiamine diphosphate => H+ + 2 Phosphate + Thiamin in the cytosol. Acidphosphatase (EC 3.1.3.2), encoded by J8J02_RS10590.
- ATP + Dehydroglycine + 1-deoxy-D-xylulose 5-phosphate + H+ + IscS with bound sulfur + Nicotinamide adenine dinucleotide phosphate - reduced => 4-Methyl-5-(2-phosphoethyl)-thiazole + AMP + CO2 + 2 H2O + IscS sulfur acceptor protein + Nicotinamide adenine dinucleotide phosphate + Diphosphate in the cytosol. Thiazole phosphate synthesis, no gene assigned.
- L-Cysteine + IscS sulfur acceptor protein => L-Alanine + IscS with bound sulfur in the cytosol. ISC Cysteine desulfuration, encoded by nifS.
- [2Fe-1S] desulfurated iron-sulfur cluster + IscS with bound sulfur + IscU scaffold protein => 4 H+ + IscS sulfur acceptor protein + IscU with bound [2Fe-2S] cluster in the cytosol. ISC [2Fe-2S] regeneration, encoded by nifS and nifU.
- Flavin adenine dinucleotide reduced + 2 Fe2+ + 2 IscS with bound sulfur + IscU with bound [2Fe-2S] cluster => Flavin adenine dinucleotide oxidized + 6 H+ + 2 IscS sulfur acceptor protein + IscU with two bound [2Fe-2S] clusters in the cytosol. ISC [2Fe-2S] Synthesis II, encoded by nifS and nifU.
- Flavin adenine dinucleotide reduced + 2 H+ + IscU with two bound [2Fe-2S] clusters => Flavin adenine dinucleotide oxidized + IscU with bound [4Fe-4S] cluster in the cytosol. ISC [4Fe-4S] Reduction, encoded by nifS and nifU.
- 4 H+ + IscU with bound [4Fe-4S] cluster => [4Fe-4S] iron-sulfur cluster + IscU scaffold protein in the cytosol. ISC [4Fe-4S] Transfer, encoded by nifS and nifU.
- [4Fe-4S] iron-sulfur cluster + 2 S-Adenosyl-L-methionine + H+ + Nicotinamide adenine dinucleotide + Octanoate (protein bound) => [2Fe-2S] iron-sulfur cluster + 2 5'-Deoxyadenosine + 2 Fe2+ + Lipoate (protein bound) + 2 L-Methionine + Nicotinamide adenine dinucleotide - reduced in the cytosol. Lipoate synthase, encoded by lipA.
- [2Fe-2S] iron-sulfur cluster + S-Adenosyl-L-methionine + Dethiobiotin => [2Fe-1S] desulfurated iron-sulfur cluster + Biotin + 5'-Deoxyadenosine + H+ + L-Methionine in the cytosol. Biotin synthase, encoded by WP_027180926.1.
- Dethiobiotin + 2 Sulfur <=> Biotin + Hydrogen sulfide in the cytosol. Biotin synthase (EC 2.8.1.6), encoded by WP_022658753.1.
- 5'-Deoxyadenosine + H2O => 5'-deoxyribose + Adenine in the cytosol. 5'-deoxyadenosine nuclosidase, no gene assigned.
- Fe2+ + Protoporphyrin => 2 H+ + Protoheme in the cytosol. Ferrochelatase (EC 4.99.1.1), no gene assigned.
- Fe2+ + Sirohydrochlorin => 3 H+ + Siroheme in the cytosol. Sirohydrochlorin ferrochelatase (EC 4.99.1.4), encoded by WP_022658583.1.
- 4 H+ + IscU with bound [2Fe-2S] cluster => [2Fe-2S] iron-sulfur cluster + IscU scaffold protein in the cytosol. ISC [2Fe-2S] Transfer, encoded by nifS and nifU.
- IscS with bound sulfur + MoaD Protein with bound AMP + Nicotinamide adenine dinucleotide - reduced => AMP + IscS sulfur acceptor protein + MoaD Protein with thiocarboxylate + Nicotinamide adenine dinucleotide in the cytosol. MoaD sulfuration (nadh, assumed), encoded by J8J02_RS03285 and nifS.
- Cyclic pyranopterin monophosphate + Cu2+ + 2 MoaD Protein with thiocarboxylate => 5 H+ + 2 MoaD Protein with carboxylate + Molybdopterin in the cytosol. Molybdopterin synthase, encoded by J8J02_RS03285 and J8J02_RS13185.
- ATP + H+ + MoaD Protein with carboxylate => MoaD Protein with bound AMP + Diphosphate in the cytosol. Molybdopterin synthase sulfurylase, encoded by J8J02_RS03290.
- ATP + H+ + Molybdopterin => Adenylated molybdopterin + Diphosphate in the cytosol. Molybdopterin adenylyltransferase (EC 2.7.7.75), encoded by WP_022658092.1.
- Molybdenum cofactor + Adenylated molybdopterin => AMP + Bis-molybdenum cofactor + Cu2+ in the cytosol. Bis-molybdenum cofactor synthase, encoded by WP_022657957.1 or J8J02_RS03300 or WP_022658493.1.
- Bis-molybdenum cofactor + GTP + H+ => Bis-molybdopterin mono-guanine dinucleotide + Diphosphate in the cytosol. Bis-molybdopterin guanine dinucleotide synthase (single GDP), encoded by J8J02_RS09760 or WP_027180668.1.
- Bis-molybdopterin mono-guanine dinucleotide + GTP + H+ => Bis-molybdopterin guanine dinucleotide + Diphosphate in the cytosol. Bis-molybdopterin guanine dinucleotide synthase, encoded by J8J02_RS09760 or WP_027180668.1.
- 2 H+ + Molybdate + Adenylated molybdopterin => AMP + Cu2+ + H2O + Molybdenum cofactor in the cytosol. Molybdenum cofactor synthase, encoded by WP_022657957.1 or J8J02_RS03300 or WP_022658493.1.
- Chorismate + L-Glutamine => 4-amino-4-deoxychorismate + L-Glutamate in the cytosol. 4-amino-4-deoxychorismate synthase (EC 2.6.1.85), no gene assigned.
- 4-amino-4-deoxychorismate => 4-Aminobenzoate + H+ + Pyruvate in the cytosol. 4-aminobenzoate synthase (EC 4.1.3.38), encoded by WP_022659005.1.
- 4-Aminobenzoate + 6-hydroxymethyl-dihydropterin pyrophosphate => Dihydropteroate + Diphosphate in the cytosol. Dihydropteroate synthase (EC 2.5.1.15), encoded by WP_022658403.1.
- ATP + Dihydropteroate + L-Glutamate => ADP + 7,8-Dihydrofolate + H+ + Phosphate in the cytosol. Dihydrofolate synthase (EC 6.3.2.17), encoded by WP_022658212.1 or WP_022658403.1.
- 7,8-Dihydrofolate + H+ + Nicotinamide adenine dinucleotide phosphate - reduced <=> Nicotinamide adenine dinucleotide phosphate + 5,6,7,8-Tetrahydrofolate in the cytosol. Dihydrofolate reductase (EC 1.5.1.3), no gene assigned.
- ATP + L-Glutamate + TRNA (Glu) => AMP + L-Glutamyl-tRNA(Glu) + Diphosphate in the cytosol. Glutamyl-tRNA synthetase (EC 6.1.1.24), encoded by gluQRS or gltX.
- L-Glutamyl-tRNA(Glu) + H+ + Nicotinamide adenine dinucleotide phosphate - reduced => L-Glutamate 1-semialdehyde + Nicotinamide adenine dinucleotide phosphate + TRNA (Glu) in the cytosol. Glutamyl-tRNA reductase (EC 1.2.1.70), encoded by WP_022658581.1.
- L-Glutamate 1-semialdehyde <=> 5-Amino-4-oxopentanoate in the cytosol. Glutamate-1-semialdehyde aminotransferase (EC 5.4.3.8), encoded by WP_022659818.1.
- 2 5-Amino-4-oxopentanoate => H+ + 2 H2O + Porphobilinogen in the cytosol. Porphobilinogen synthase (EC 4.2.1.24), encoded by hemB.
- H2O + 4 Porphobilinogen => Hydroxymethylbilane + 4 Ammonium in the cytosol. Hydroxymethylbilane synthase (EC 4.3.1.8), encoded by WP_022660166.1.
- Hydroxymethylbilane => H2O + Uroporphyrinogen III in the cytosol. Uroporphyrinogen-III synthase (EC 4.2.1.75), encoded by cobA.
- 2 S-Adenosyl-L-methionine + Uroporphyrinogen III => 2 S-Adenosyl-L-homocysteine + Dihydrosirohydrochlorin + H+ in the cytosol. Uroporphyrinogen methyltransferase (EC 2.1.1.107), encoded by WP_022658583.1 or cobA.
- Dihydrosirohydrochlorin + Nicotinamide adenine dinucleotide => H+ + Nicotinamide adenine dinucleotide - reduced + Sirohydrochlorin in the cytosol. Sirohydrochlorin dehydrogenase (NAD) (EC 1.3.1.76), encoded by WP_022658583.1.
- 4 H+ + Uroporphyrinogen III => 4 CO2 + Coproporphyrinogen III in the cytosol. Uroporphyrinogen decarboxylase (uroporphyrinogen III) (EC 4.1.1.37), no gene assigned.
- Coproporphyrinogen III + 2 H+ + O2 => 2 CO2 + 2 H2O + Protoporphyrinogen IX in the cytosol. Coproporphyrinogen oxidase (O2 required) (EC 1.3.3.3), encoded by WP_027180785.1.
- 1.5 O2 + Protoporphyrinogen IX => 3 H2O + Protoporphyrin in the cytosol. Protoporphyrinogen oxidase (aerobic) (EC 1.3.3.4), encoded by prmC.
- 2-Demethylmenaquinone 8 + S-Adenosyl-L-methionine => S-Adenosyl-L-homocysteine + H+ + Menaquinone 8 in the cytosol. S-adenosylmethione:2-demethylmenaquinone methyltransferase, encoded by WP_022660098.1.
- L-Aspartate + Menaquinone 8 => H+ + Iminoaspartate + Menaquinol 8 in the cytosol. L-aspartate oxidase, encoded by nadB.
- Dihydroxyacetone phosphate + Iminoaspartate => 2 H2O + Phosphate + Quinolinate in the cytosol. Quinolinate synthase (EC 2.5.1.72), encoded by nadA.
- 2 H+ + 5-Phospho-alpha-D-ribose 1-diphosphate + Quinolinate => CO2 + Nicotinate D-ribonucleotide + Diphosphate in the cytosol. Nicotinate-nucleotide diphosphorylase (carboxylating) (EC 2.4.2.19), encoded by nadC or WP_027180744.1.
- 5-amino-1-(5-phospho-D-ribosyl)imidazole + H2O + Nicotinamide adenine dinucleotide => 4-Amino-2-methyl-5-phosphomethylpyrimidine + 2 Formate + 3 H+ + Nicotinamide adenine dinucleotide - reduced in the cytosol. 4-amino-2-methyl-5-phosphomethylpyrimidine synthetase, encoded by thiC.
- 4-Amino-2-methyl-5-phosphomethylpyrimidine + ATP => 2-Methyl-4-amino-5-hydroxymethylpyrimidine diphosphate + ADP in the cytosol. Phosphomethylpyrimidine kinase (EC 2.7.4.7), encoded by thiD.
- L-Aspartate + H+ => Beta-Alanine + CO2 in the cytosol. Aspartate 1-decarboxylase (EC 4.1.1.15), encoded by panD.
- Beta-Alanine + ATP + (R)-Pantoate => AMP + H+ + (R)-Pantothenate + Diphosphate in the cytosol. Pantothenate synthase (EC 6.3.2.1), encoded by cmk or panC.
- ATP + (R)-Pantothenate => D-4'-Phosphopantothenate + ADP + H+ in the cytosol. Pantothenate kinase (EC 2.7.1.33), encoded by J8J02_RS14960.
- L-Aspartate + Ubiquinone-8 => H+ + Iminoaspartate + Ubiquinol-8 in the cytosol. L-aspartate oxidase, encoded by nadB.
- L-Aspartate + Fumarate => H+ + Iminoaspartate + Succinate in the cytosol. L-aspartate oxidase (EC 1.5.99), encoded by nadB.
- L-Aspartate + O2 => H+ + Hydrogen peroxide + Iminoaspartate in the cytosol. L-aspartate oxidase (EC 1.4.3.16), encoded by nadB.
- S-Adenosyl-L-methionine + Dethiobiotin + Sulfur => Biotin + 5'-Deoxyadenosine + H+ + L-Methionine in the cytosol. Biotin synthase (EC 2.8.1.6), encoded by WP_027180926.1.
- Chorismate => 4-Hydroxybenzoate + Pyruvate in the cytosol. Chorismate pyruvate lyase (EC 4.1.3.40), encoded by J8J02_RS06155.
- GTP + H2O => Cyclic pyranopterin monophosphate + Diphosphate in the cytosol. Cyclic pyranopterin monophosphate synthase (EC 4.1.99.18), encoded by trsS and moaC.
- D-Ribulose 5-phosphate => 3,4-dihydroxy-2-butanone 4-phosphate + Formate + H+ in the cytosol. 3,4-Dihydroxy-2-butanone-4-phosphate synthase (EC 4.1.99.12), encoded by J8J02_RS02290 or ribB.
- 4-(1-D-Ribitylamino)-5-aminouracil + 3,4-dihydroxy-2-butanone 4-phosphate => 6,7-Dimethyl-8-(1-D-ribityl)lumazine + 2 H2O + Phosphate in the cytosol. Riboflavin synthase (EC 2.5.1.78), encoded by ribH or (ribH and WP_022658446.1).
- 2 6,7-Dimethyl-8-(1-D-ribityl)lumazine => 4-(1-D-Ribitylamino)-5-aminouracil + Riboflavin in the cytosol. Riboflavin synthase (EC 2.5.1.9), encoded by ribH and WP_022658446.1.
- ATP + Riboflavin => ADP + FMN + H+ in the cytosol. Riboflavin kinase (EC 2.7.1.26), encoded by J8J02_RS01890.
- ATP + FMN + H+ => Flavin adenine dinucleotide oxidized + Diphosphate in the cytosol. FMN adenylyltransferase (EC 2.7.7.2), encoded by J8J02_RS01890.
- FMN + H+ + Nicotinamide adenine dinucleotide phosphate - reduced => Reduced FMN + Nicotinamide adenine dinucleotide phosphate in the cytosol. FMN reductase (EC 1.5.1.39), encoded by J8J02_RS14590 or WP_027180564.1.
- D-Erythrose 4-phosphate + H2O + Nicotinamide adenine dinucleotide <=> 4-Phospho-D-erythronate + 2 H+ + Nicotinamide adenine dinucleotide - reduced in the cytosol. Erythrose 4-phosphate dehydrogenase (EC 1.2.1.72), encoded by gap.
- 4-Phospho-D-erythronate + Nicotinamide adenine dinucleotide <=> H+ + Nicotinamide adenine dinucleotide - reduced + 2-Oxo-3-hydroxy-4-phosphobutanoate in the cytosol. Erythronate 4-phosphate (4per) dehydrogenase (EC 1.1.1.290), no gene assigned.
- ATP + GDP => AMP + H+ + Guanosine 3',5'-bis(diphosphate) in the cytosol. GDP diphosphokinase (EC 2.7.6.5), encoded by J8J02_RS03625.
- H2O + Guanosine 3',5'-bis(diphosphate) => GDP + Diphosphate in the cytosol. Guanosine-3',5'-bis(diphosphate) 3'-diphosphatase (EC 3.1.7.2), encoded by mazG.
- Oxidized glutathione + H+ + Nicotinamide adenine dinucleotide phosphate - reduced <=> 2 Reduced glutathione + Nicotinamide adenine dinucleotide phosphate in the cytosol. Glutathione oxidoreductase (EC 1.8.1.7), no gene assigned.
- Reduced glutathione + H2O => Cys-Gly + L-Glutamate in the periplasm. Glutathione hydralase (periplasmic) (EC 3.4.19, 3.4.19.13), no gene assigned.
- GTP + H2O => 2-Amino-4-hydroxy-6-(erythro-1,2,3-trihydroxypropyl)dihydropteridine triphosphate + Formate + H+ in the cytosol. GTP cyclohydrolase I (EC 3.5.4.16), encoded by WP_022657494.1 or queF.
- 2-Amino-4-hydroxy-6-(erythro-1,2,3-trihydroxypropyl)dihydropteridine triphosphate + H2O => Dihydroneopterin monophosphate + H+ + Diphosphate in the cytosol. Dihydroneopterin triphosphate pyrophosphatase (EC 3.6.1.67), encoded by J8J02_RS01350 or WP_022660090.1 or WP_027180844.1 or WP_081640525.1.
- Dihydroneopterin monophosphate + H2O => Dihydroneopterin + Phosphate in the cytosol. Dihydroneopterin monophosphate dephosphorylase (EC 3.6.1.-), encoded by J8J02_RS01350 or WP_022660090.1.
- Dihydroneopterin <=> 6-hydroxymethyl dihydropterin + Glycolaldehyde in the cytosol. Dihydroneopterin aldolase reversible (EC 4.1.2.25), no gene assigned.
- 6-hydroxymethyl dihydropterin + ATP => 6-hydroxymethyl-dihydropterin pyrophosphate + AMP + H+ in the cytosol. 6-hydroxymethyl-dihydropterin pyrophosphokinase (EC 2.7.6.3), encoded by folK.
- GTP + 3 H2O => 2,5-Diamino-6-(ribosylamino)-4-(3H)-pyrimidinone 5'-phosphate + Formate + 2 H+ + Diphosphate in the cytosol. GTP cyclohydrolase II (25drapp) (EC 3.5.4.25), encoded by J8J02_RS02290.
- 2,5-Diamino-6-(ribosylamino)-4-(3H)-pyrimidinone 5'-phosphate + H+ + H2O => 5-Amino-6-(5'-phosphoribosylamino)uracil + Ammonium in the cytosol. Diaminohydroxyphosphoribosylaminopryrimidine deaminase (25drapp) (EC 3.5.4.26), encoded by WP_022658447.1.
- 5-Amino-6-(5'-phosphoribosylamino)uracil + H+ + Nicotinamide adenine dinucleotide phosphate - reduced => 5-Amino-6-(5'-phosphoribitylamino)uracil + Nicotinamide adenine dinucleotide phosphate in the cytosol. 5-amino-6-(5-phosphoribosylamino)uracil reductase (EC 1.1.1.193), encoded by WP_022658447.1.
- 5-Amino-6-(5'-phosphoribitylamino)uracil + H2O => 4-(1-D-Ribitylamino)-5-aminouracil + Phosphate in the cytosol. Pyrimidine phosphatase (EC 3.1.3.-), no gene assigned.
- ATP + GTP => AMP + Guanosine 3'-diphosphate 5'-triphosphate + H+ in the cytosol. GTP diphosphokinase (EC 2.7.6.5), encoded by J8J02_RS03625.
- Guanosine 3'-diphosphate 5'-triphosphate + H2O => GTP + Diphosphate in the cytosol. Guanosine 3'-diphosphate 5'-triphosphate 3'-diphosphatase (EC 3.1.7.2), encoded by mazG.
- 4-Methyl-5-(2-hydroxyethyl)-thiazole + ATP => 4-Methyl-5-(2-phosphoethyl)-thiazole + ADP + H+ in the cytosol. Hydroxyethylthiazole kinase (EC 2.7.1.50), encoded by WP_022659775.1.
- 4-Amino-5-hydroxymethyl-2-methylpyrimidine + ATP => 4-Amino-2-methyl-5-phosphomethylpyrimidine + ADP + H+ in the cytosol. Hydroxymethylpyrimidine kinase (ATP) (EC 2.7.1.49), encoded by thiD.
- Chorismate <=> Isochorismate in the cytosol. Isochorismate synthase (EC 5.4.4.2), encoded by WP_022657371.1.
- H2O + Isochorismate => 2,3-Dihydro-2,3-dihydroxybenzoate + Pyruvate in the cytosol. Isochorismatase (EC 3.3.2.1), no gene assigned.
- 2,3-Dihydro-2,3-dihydroxybenzoate + Nicotinamide adenine dinucleotide <=> 2,3-Dihydroxybenzoate + H+ + Nicotinamide adenine dinucleotide - reduced in the cytosol. 2,3-dihydro-2,3-dihydroxybenzoate dehydrogenase (EC 1.3.1.28), no gene assigned.
- 2,3-Dihydroxybenzoate + ATP + H+ => (2,3-Dihydroxybenzoyl)adenylate + Diphosphate in the cytosol. 2,3-dihydroxybenzoate adenylate synthase (EC 2.7.7.58), encoded by WP_022657382.1.
- 3 (2,3-Dihydroxybenzoyl)adenylate + 3 L-seryl-AMP => 6 AMP + Enterochelin + 6 H+ in the cytosol. Enterochelin synthase, no gene assigned.
- H+ + Octanoyl-ACP (n-C8:0ACP) => Acyl carrier protein + Octanoate (protein bound) in the cytosol. Lipoyl(octanoyl) transferase, encoded by WP_027180988.1.
- 3-Methyl-2-oxobutanoate + H2O + 5,10-Methylenetetrahydrofolate => 2-Dehydropantoate + 5,6,7,8-Tetrahydrofolate in the cytosol. 3-methyl-2-oxobutanoate hydroxymethyltransferase (EC 2.1.2.11), encoded by panB.
- 2-Dehydropantoate + H+ + Nicotinamide adenine dinucleotide phosphate - reduced => Nicotinamide adenine dinucleotide phosphate + (R)-Pantoate in the cytosol. 2-dehydropantoate 2-reductase (EC 1.1.1.169), encoded by ilvC.
- H2O + Nicotinamide adenine dinucleotide => AMP + 2 H+ + NMN in the cytosol. NAD diphosphatase (EC 3.6.1.9), encoded by ligA.
- ATP + Nicotinamide adenine dinucleotide => ADP + H+ + Nicotinamide adenine dinucleotide phosphate in the cytosol. NAD kinase (EC 2.7.1.23), encoded by J8J02_RS07870.
- H2O + NMN => Phosphate + N Ribosylnicotinamide C11H15N2O5 in the extracellular space. Nmn hydrolysis (EC 3.1.3.5), encoded by queD.
- H2O + Nicotinamide => Nicotinate + Ammonium in the cytosol. Nicotinamidase (EC 3.5.1.19), encoded by J8J02_RS10115.
- ATP + H+ + Octanoate (n-C8:0) => AMP + Octanoate (protein bound) + Diphosphate in the cytosol. Octanoate non-lipoylated apo domain ligase, encoded by WP_022659982.1.
- N-((R)-4-Phosphopantothenoyl)-L-cysteine + H+ => CO2 + Pantetheine 4'-phosphate in the cytosol. Phosphopantothenoylcysteine decarboxylase (EC 4.1.1.36), encoded by coaBC.
- ATP + H+ + Pantetheine 4'-phosphate => Dephospho-CoA + Diphosphate in the cytosol. Pantetheine-phosphate adenylyltransferase (EC 2.7.7.3), encoded by WP_022657927.1.
- ATP + Dephospho-CoA => ADP + Coenzyme A + H+ in the cytosol. Dephospho-CoA kinase (EC 2.7.1.24), no gene assigned.
- ATP + H+ + L-Serine <=> Diphosphate + L-seryl-AMP in the cytosol. (L-seryl)adenylate synthase, encoded by WP_022658360.1.
- S-Adenosyl-L-methionine + Nicotinamide adenine dinucleotide phosphate - reduced + L-Tyrosine => P-Cresol + 5'-Deoxyadenosine + Dehydroglycine + H+ + L-Methionine + Nicotinamide adenine dinucleotide phosphate in the cytosol. Tyrosine lyase (EC 4.1.99.19), encoded by J8J02_RS01025.